One subsystem of AAA028N15 (celawson87/reverseEcology), a genome-scale metabolic model of an organism or community that the file does not name: 5 reactions and 3 genes.
The model file names no subsystems; reactions are grouped by the subsystem or pathway that their identifiers have in BiGG, VMH, KEGG or MetaCyc, so a group may be only a fragment of its pathway.

reaction | equation | compartment | EC | gene rule | PMID
5-methyltetrahydrofolate:NADP+ oxidoreductase | NADP + 5-Methyltetrahydrofolate ⇌ NADPH + H+ + 5-10-Methylenetetrahydrofolate | cytosol | 1.5.1.20 | AAA028N15_CDS_191 | -
5-methyltetrahydrofolate:NAD+ oxidoreductase | NAD + 5-Methyltetrahydrofolate ⇌ NADH + H+ + 5-10-Methylenetetrahydrofolate | cytosol | 1.5.1.20 | AAA028N15_CDS_191 | -
5,10-methylenetetrahydrofolate:NADP+ oxidoreductase | NADP + 5-10-Methylenetetrahydrofolate ⇌ NADPH + 5-10-Methenyltetrahydrofolate | cytosol | 1.5.1.5 | AAA028N15_CDS_207 and AAA028N15_CDS_207 | -
5,10-Methenyltetrahydrofolate 5-hydrolase(decyclizing) | H2O + 5-10-Methenyltetrahydrofolate ⇌ H+ + 10-Formyltetrahydrofolate | cytosol | 3.5.4.9 | (AAA028N15_CDS_207 and AAA028N15_CDS_207) or AAA028N15_CDS_196 | -
Formate:tetrahydrofolate ligase (ADP-forming) | ATP + Formate + Tetrahydrofolate ⇌ ADP + Phosphate + 10-Formyltetrahydrofolate | cytosol | 6.3.4.3 | AAA028N15_CDS_196 | -

Genes: AAA028N15_CDS_191, AAA028N15_CDS_196, AAA028N15_CDS_207

Subsystem: One carbon pool by folate